One subsystem of Bifidobacterium longum infantis ATCC 15697 (SysBioengLab/iLR578), a genome-scale metabolic model of Bifidobacterium longum subsp. infantis: 143 reactions and 110 genes.

- ATP + H2O -> ADP + H+ + phosphate in the cytosol. Demand for ATP, Cytosolic, no gene assigned.
- ethanol -> 100 Ratio_EX_ac(e)_EX_etoh(e) in the extracellular space. Ethanol exchange, no gene assigned.
- acetate + 2 Ratio_EX_ac(e)_EX_lac_L(e) + Ratio_EX_ac(e)_EX_etoh(e) + Ratio_EX_ac(e)_EX_for(e) -> in the extracellular space. Acetate exchange, no gene assigned.
- Formate -> 100 Ratio_EX_ac(e)_EX_for(e) in the extracellular space. Formate exchange, no gene assigned.
- (S)-lactate -> 3.5 Ratio_EX_ac(e)_EX_lac_L(e) in the extracellular space. L-Lactate exchange, no gene assigned.
- -> DNA replication in the cytosol. DNA replication, encoded by (Blon_0001 and Blon_1015 and Blon_0160 and Blon_1616 and Blon_0173 and Blon_0175 and Blon_1995 and Blon_2131 and Blon_0006 and Blon_0007 and Blon_0730 and Blon_0891 and Blon_0907 and Blon_0908 and Blon_0961 and Blon_0966 and Blon_1249 and Blon_1791 and Blon_0003 and Blon_0235 and Blon_0590 and Blon_0808 and Blon_0817) or (Blon_0001 and Blon_1015 and Blon_0160 and Blon_1616 and Blon_0173 and Blon_0175 and Blon_1995 and Blon_2131 and Blon_0006 and Blon_0007 and Blon_0730 and Blon_0891 and Blon_0907 and Blon_0908 and Blon_0961 and Blon_0966 and Blon_1249 and Blon_0590 and Blon_0817) or (Blon_0001 and Blon_1015 and Blon_0160 and Blon_1616 and Blon_0173 and Blon_0175 and Blon_1995 and Blon_2131 and Blon_0006 and Blon_0007 and Blon_0730 and Blon_0891 and Blon_0907 and Blon_0908 and Blon_0961 and Blon_0966 and Blon_1791 and Blon_0003 and Blon_0808) or (Blon_0001 and Blon_1015 and Blon_0160 and Blon_1616 and Blon_0173 and Blon_0175 and Blon_1995 and Blon_2131 and Blon_0006 and Blon_0007 and Blon_0730 and Blon_0891 and Blon_0907 and Blon_0908 and Blon_0961 and Blon_0966 and Blon_1791 and Blon_0003 and Blon_0817) or (Blon_0001 and Blon_1015 and Blon_0160 and Blon_1616 and Blon_0173 and Blon_0175 and Blon_1995 and Blon_2131 and Blon_0006 and Blon_0007 and Blon_0730 and Blon_0891 and Blon_0907 and Blon_0908 and Blon_0961 and Blon_0966 and Blon_0003 and Blon_0235 and Blon_0808) or (Blon_0001 and Blon_1015 and Blon_0160 and Blon_1616 and Blon_0173 and Blon_0175 and Blon_1995 and Blon_2131 and Blon_0006 and Blon_0007 and Blon_0730 and Blon_0891 and Blon_0907 and Blon_0908 and Blon_0961 and Blon_0966 and Blon_0003 and Blon_0590 and Blon_0808).
- -> Protein biosynthesis in the cytosol. Protein biosynthesis, encoded by Blon_1012 or Blon_1056 or Blon_1153 or Blon_1487 or Blon_1602 or Blon_1612 or Blon_1867 or (Blon_1883 and Blon_1884) or Blon_0191 or (Blon_1924 and Blon_1925) or (Blon_1965 and Blon_1966 and Blon_1967 and Blon_1968 and Blon_1969) or Blon_2133 or Blon_2161 or Blon_2178 or (Blon_2210 and Blon_2212 and Blon_2214 and Blon_2218 and Blon_2220 Blon_2222 and Blon_2223 and Blon_2224 and Blon_2225 and Blon_2226 and Blon_2227 and Blon_2228 and Blon_2229 and Blon_2230 and Blon_2231 and Blon_2232 and Blon_2233 and Blon_2234 and Blon_2235 and Blon_2236 and Blon_2237 and Blon_2238) or (Blon_2213 and Blon_2219 and Blon_2221) or (Blon_2244 and Blon_2245) or Blon_2255 or (Blon_2266 and Blon_2267) or Blon_2271 or Blon_2293 or (Blon_2300 and Blon_2301) or Blon_2318 or (Blon_0234 and Blon_0236 and Blon_0237) or Blon_2426 or (Blon_0258 and Blon_0259 and Blon_0260) or Blon_0275 or Blon_0338 or Blon_0383 Blon_0393 or Blon_0401 or Blon_0420 or Blon_0547 or Blon_0574 or Blon_0589 or Blon_0064 or Blon_0653 or (Blon_0705 and Blon_0706) or (Blon_0903 and Blon_0904).
- -> RNA transcription in the cytosol. RNA transcription, encoded by Blon_2048 and Blon_2049 and Blon_2052 and Blon_2199 and Blon_2211 and Blon_2487 and Blon_2498 and Blon_0350 and Blon_0400 and Blon_0960.
Boundary reactions, cytosol, leaves the system: 4-Hydroxy-benzyl alcohol; glycolaldehyde.
Boundary reactions, cytosol, both ways: 4,5-dihydroxy-2,3-pentanedione; Produced biomass.
Boundary reactions, extracellular space, leaves the system: (S)-propane-1,2-diol; chenodeoxycholate; Tn antigen; acetaldehyde; N-acetyl-D-glucosamine; N-acetylneuraminate; Arbutin; Cholate; N,N-diacetylchitobiose; Dextrin; glycochenodeoxycholate; disialyl-T antigen; D-Fructose; L-fucose; D-Galactose; glycolaldehyde; glycocholate; D-glucose; D-glucuronate; Glycerol; Glycerol 3-phosphate; Hypoxanthine; Chicory inulin, 30 monosaccharide units (29 fru, 1 glc) on average; Kestose (2 fru, 1 glc inulin-type fructo-oligosaccharide); Kestopentaose (4 fru, 1 glc inulin-type fructo-oligosaccharide); Kestotetraose (3 fru, 1 glc inulin-type fructo-oligosaccharide); Lactose; Maltose; Maltohexaose; maltotriose; Melibiose; O2; oxalate(2-); Raffinose; D-ribose; Salicin; Stachyose; Succinate; Sucrose; Taurine; taurocholate; taurochenodeoxycholate; Trehalose; Xanthine; Methylglyoxal; (R)-S-Lactoyglutathione; Glutathione.
Boundary reactions, extracellular space, both ways: 4-Aminobenzoate; 5-Methyltetrahydrofolate; protein-linked serine or threonine residue (O-glycosylation site); Adenine; L-alanyl-L-aspartate; L-alanyl-L-glutamine; L-alanyl-L-glutamate; L-alanylglycine; L-alanyl-L-histidine; L-alanyl-L-leucine; L-alanyl-L-threonine; L-argininium(1+); L-asparagine; L-aspartate(1-); Biotin; calcium(2+); Cadmium; L-cysteinylglycine; Chloride; carbon dioxide; Co2+; Cu2+; Fe2+; Fe3+; Folate; Glycyl-L-asparagine; Glycyl-L-aspartate; Gly-Cys; Glycyl-L-glutamine; Glycyl-L-glutamate; Glycylleucine; Glycyl-L-methionine; Glycylphenylalanine; Glycylproline; Glycyl-L-tyrosine; proton; Water; Hg2+; potassium; L-lysinium(1+); D-Methionine; L-methionine; L-methionyl-L-alanine; L-methionine-R-sulfoxide; L-Methionine Sulfoxide; magnesium; Mn2+; Sodium; Nicotinate; Ammonium; nickel; Lead; hydrogenphosphate; (R)-Pantothenate; Diphosphate; Riboflavin; L-serine; sulfate; 5,6,7,8-Tetrahydrofolate; Thiamin; L-tryptophan; L-tyrosine; uracil; Urea; Zinc.
Boundary reactions, extracellular space, enters the system: L-alanine; L-cysteine; L-glutamine; L-glutamate(1-); Glycine; L-histidine; L-isoleucine; L-leucine; L-phenylalanine; L-proline; L-threonine; L-valine; Lacto-N-Biose; Galacto-N-Biose; 3-fucosyllactose.
Boundary reactions, extracellular space, closed by default: Lacto-N-tetraose; Lacto-N-neotetraose; 2-fucosyllactose; 6-sialyllactose.

Subsystem: Exchange/demand reaction